Reactions with no subsystem in an organism or community that the file does not name (part 1 of 2)
Subsystem of GCA_010120595.1 (dienerlab/2026_strain_course), a genome-scale metabolic model of an organism or community that the file does not name. It holds 357 reactions and 74 genes.

1. trehalose transport via PEP:Pyr PTS (rxn02005_c0)
   Phosphoenolpyruvate [cytosol] + TRHL [extracellular space] => Pyruvate [cytosol] + Trehalose 6-phosphate [cytosol]
   Genes: CP038020_1_74

2. L-arginine:pyruvate aminotransferase (rxn11731_c0), EC 2.6.1.84
   Pyruvate + L-Arginine <=> L-Alanine + 2-Oxo-5-guanidinopentanoate  (cytosol)

3. Alanine-Sodium symporter (rxn05215_c0)
   L-Alanine [extracellular space] + Na+ [extracellular space] <=> L-Alanine [cytosol] + Na+ [cytosol]
   Genes: CP038020_1_1347 or CP038020_1_1558 or CP038020_1_990

4. L-alanine transport in via proton symport (rxn05496_c0)
   H+ [extracellular space] + L-Alanine [extracellular space] <=> H+ [cytosol] + L-Alanine [cytosol]
   Genes: CP038020_1_1347 or CP038020_1_1558 or CP038020_1_990

5. Bacterial Gram-positive biomass reaction (bio1)
   36.5027 H2O + 0.00443444 TPP + 41.3099 ATP + 0.00443444 NAD + 0.00729445 Fe2+ + 0.00729445 fe3 + 0.00443444 GSH + 0.00443444 NADP + 0.00443444 CoA + 0.0434227 UTP + 0.00443444 FAD + 0.131708 L-Methionine + 0.00443444 S-Adenosyl-L-methionine + 0.25153 L-Serine + 0.302882 L-Glutamate + 0.302882 L-Glutamine + 0.310489 L-Alanine + 0.00443444 Heme + 0.065235 GTP + 0.172124 L-Aspartate + 0.475006 Glycine + 0.37563 L-Lysine + 0.172124 L-Asparagine + 0.00729445 Sulfate + 0.00443444 Riboflavin + 0.0401912 CTP + 0.063239 L-Tryptophan + 0.204457 L-Phenylalanine + 0.128855 L-Tyrosine + 0.216819 L-Threonine + 0.0660919 L-Cysteine + 0.00443444 Tetrahydrofolate + 0.00443444 10-Formyltetrahydrofolate + 0.00443444 5-Methyltetrahydrofolate + 0.224427 L-Arginine + 0.403208 L-Leucine + 0.0142772 dATP + 0.0950963 L-Histidine + 0.357086 L-Valine + 0.0277901 dGTP + 0.0142772 TTP + 0.313818 L-Isoleucine + 0.0277901 dCTP + 0.00189232 Bactoprenyl diphosphate + 0.00729445 Mn2+ + 0.00729445 Zn2+ + 0.00443444 Putrescine + 0.186864 L-Proline + 0.00729445 Co2+ + 0.00443444 Spermidine + 0.00443444 ACP + 0.00729445 Ca2+ + 0.00729445 Cu2+ + 0.00729445 K+ + 0.00729445 Cl- + 0.00443444 Menaquinone 8 + 0.00729445 Mg + 0.00443444 Pyridoxal phosphate + 0.00443444 2-Demethylmenaquinone 8 + 0.00443444 Calomide + 0.00443444 Siroheme + 0.00868943 Phosphatidylglycerol dioctadecanoyl + 0.00868943 Stearoylcardiolipin (B. subtilis) + 0.00868943 Diisoheptadecanoylphosphatidylglycerol + 0.00868943 Isoheptadecanoylcardiolipin (B. subtilis) + 0.00868943 Dianteisoheptadecanoylphosphatidylglycerol + 0.00868943 Anteisoheptadecanoylcardiolipin (B. subtilis) + 0.00868943 phosphatidylethanolamine dioctadecanoyl + 0.00868943 Dianteisoheptadecanoylphosphatidylethanolamine + 0.00868943 Diisoheptadecanoylphosphatidylethanolamine + 0.00189232 tcam + 0.00189232 Peptidoglycan polymer (n subunits) + 0.00189232 glycerol teichoic acid (n=45), linked, unsubstituted + 0.00189232 glycerol teichoic acid (n=45), linked, D-ala substituted + 0.00189232 glycerol teichoic acid (n=45), linked, glucose substituted + 0.00189232 Stearoyllipoteichoic acid (n=24), linked, unsubstituted + 0.00189232 Isoheptadecanoyllipoteichoic acid (n=24), linked, unsubstituted + 0.00189232 Anteisoheptadecanoyllipoteichoic acid (n=24), linked, unsubstituted + 0.00189232 Stearoyllipoteichoic acid (n=24), linked, glucose substituted + 0.00189232 Isoheptadecanoyllipoteichoic acid (n=24), linked, glucose substituted + 0.00189232 Anteisoheptadecanoyllipoteichoic acid (n=24), linked, glucose substituted + 0.00189232 Stearoyllipoteichoic acid (n=24), linked, N-acetyl-D-glucosamine + 0.00189232 Isoheptadecanoyllipoteichoic acid (n=24), linked, N-acetyl-D-glucosamine + 0.00189232 Anteisoheptadecanoyllipoteichoic acid (n=24), linked, N-acetyl-D-glucosamine + 0.00189232 Stearoyllipoteichoic acid (n=24), linked, D-alanine substituted + 0.00189232 Isoheptadecanoyllipoteichoic acid (n=24), linked, D-alanine substituted + 0.00189232 Anteisoheptadecanoyllipoteichoic acid (n=24), linked, D-alanine substituted => 0.285899 PPi + 41.2497 Phosphate + 41.257 H+ + 41.257 ADP + 0.00443444 apo-ACP + 0.00443444 Dimethylbenzimidazole + 0.00443444 Cobinamide + 0.00756929 Peptidoglycan polymer (n-1 subunits) + Biomass  (cytosol)

6. Nicotinate-nucleotide:dimethylbenzimidazole phospho-D-ribosyltransferase (rxn02897_c0), EC 2.4.2.21
   Nicotinate ribonucleotide + Dimethylbenzimidazole <=> H+ + Niacin + alpha-Ribazole 5'-phosphate  (cytosol)

7. alpha-ribazole 5-phosphate phosphatase (rxn03150_c0), EC 3.1.3.73
   H2O + alpha-Ribazole 5'-phosphate => Phosphate + alpha-Ribazole  (cytosol)

8. Adenosylcobalamin 5'-phosphate synthase (rxn03538_c0), EC 2.7.8.26
   alpha-Ribazole + Adenosylcobinamide-GDP <=> H+ + GMP + Calomide  (cytosol)

9. ATP:cobinamide Cobeta-adenosyltransferase (rxn05029_c0), EC 2.5.1.17
   ATP + Cobinamide <=> Triphosphate + Adenosyl cobinamide  (cytosol)

10. Adenosyl cobinamide kinase (rxn03536_c0), EC 2.7.1.156
   ATP + Adenosyl cobinamide => H+ + ADP + Adenosyl cobinamide phosphate  (cytosol)

11. Adenosyl cobinamide phosphate guanyltransferase (rxn03537_c0), EC 2.7.7.62
   GTP + Adenosyl cobinamide phosphate <=> PPi + Adenosylcobinamide-GDP  (cytosol)

12. Teichoic acid (unsubstituted) export (rxn10194_c0), EC 7.5.2.4
   Peptidoglycan polymer (n-1 subunits) + Prenol-45n teichoic acid <=> H+ + Undecaprenylphosphate + glycerol teichoic acid (n=45), linked, unsubstituted  (cytosol)

13. Teichoic acid (glucose substituted) export (rxn10195_c0), EC 7.5.2.4
   Peptidoglycan polymer (n-1 subunits) + Prenol-45n teichoic acid-glucose substituted <=> H+ + Undecaprenylphosphate + glycerol teichoic acid (n=45), linked, glucose substituted  (cytosol)

14. Teichoic acid (D-alanine substituted) export (rxn10196_c0), EC 7.5.2.4
   Peptidoglycan polymer (n-1 subunits) + Prenol-45n teichoic acid-alanine substituted <=> H+ + Undecaprenylphosphate + glycerol teichoic acid (n=45), linked, D-ala substituted  (cytosol)

15. Peptidoglycan subunit synthesis (rxn10199_c0)
   Undecaprenyl-diphospho-N-acetylmuramoyl--N-acetylglucosamine-L-ala-D-glu-meso-2-6-diaminopimeloyl-D-ala-D-ala + Peptidoglycan polymer (n-1 subunits) <=> Bactoprenyl diphosphate + Peptidoglycan polymer (n subunits)  (cytosol)

16. 2-oxo-5-Guanidinopentanoate carboxy-lyase (rxn02274_c0), EC 4.1.1.75
   H+ + 2-Oxo-5-guanidinopentanoate => CO2 + 4-Guanidinobutanal  (cytosol)

17. (R)-Lactate:NAD+ oxidoreductase (rxn00500_c0), EC 1.1.1.28
   NAD + D-Lactate <=> H+ + Pyruvate + NADH  (cytosol)

18. pyruvate reversible transport via proton symport (rxn05469_c0)
   H+ [extracellular space] + Pyruvate [extracellular space] <=> H+ [cytosol] + Pyruvate [cytosol]

19. ATP phosphohydrolase (polar-amino-acid-importing) (rxn05146_c0), EC 3.6.3.21
   H2O [cytosol] + ATP [cytosol] + L-Glutamate [extracellular space] => Phosphate [cytosol] + H+ [cytosol] + ADP [cytosol] + L-Glutamate [cytosol]
   Genes: CP038020_1_1128 or CP038020_1_1691 or CP038020_1_1693 or CP038020_1_1898 or CP038020_1_2056 or CP038020_1_2135 or CP038020_1_630

20. GLUt2 (rxn05297_c0)
   L-Glutamate [extracellular space] + H+ [extracellular space] <=> H+ [cytosol] + L-Glutamate [cytosol]
   Genes: CP038020_1_1106 or CP038020_1_2162

21. Na+/glutamate symport (rxn05298_c0)
   L-Glutamate [extracellular space] + Na+ [extracellular space] <=> L-Glutamate [cytosol] + Na+ [cytosol]
   Genes: CP038020_1_1106 or CP038020_1_2162

22. L-Lysine:2-oxoglutarate 6-aminotransferase (rxn00317_c0), EC 2.6.1.36
   2-Oxoglutarate + L-Lysine <=> L-Glutamate + 2-Aminoadipate 6-semialdehyde  (cytosol)

23. L-2-Aminoadipate-6-semialdehyde:NAD+ 6-oxidoreductase (rxn02226_c0), EC 1.2.1.31
   H2O + NAD + 2-Aminoadipate 6-semialdehyde <=> 2 H+ + NADH + L-2-Aminoadipate  (cytosol)

24. D-Glucose-ABC transport (rxn05147_c0), EC 7.5.2.-
   H2O [cytosol] + ATP [cytosol] + D-Glucose [extracellular space] => Phosphate [cytosol] + H+ [cytosol] + ADP [cytosol] + D-Glucose [cytosol]
   Genes: CP038020_1_1379

25. ABC-type manganese permease complex (rxn05149_c0), EC 3.6.3.35, 3.A.1.15.-, 7.2.2.c
   H2O [cytosol] + ATP [cytosol] + Mn2+ [extracellular space] => Phosphate [cytosol] + H+ [cytosol] + ADP [cytosol] + Mn2+ [cytosol]
   Genes: CP038020_1_1106 or CP038020_1_1269 or CP038020_1_1353 or CP038020_1_1615 or CP038020_1_1682

26. manganese transport in via proton antiport (rxn05618_c0), EC 2.A.55.-.-
   2 H+ [cytosol] + Mn2+ [extracellular space] <=> Mn2+ [cytosol] + 2 H+ [extracellular space]
   Genes: CP038020_1_1106 or CP038020_1_1269 or CP038020_1_1615

27. ATP phosphohydrolase (polar-amino-acid-importing) (rxn05152_c0), EC 3.6.3.21
   H2O [cytosol] + ATP [cytosol] + L-Aspartate [extracellular space] => Phosphate [cytosol] + H+ [cytosol] + ADP [cytosol] + L-Aspartate [cytosol]
   Genes: CP038020_1_1128 or CP038020_1_1691 or CP038020_1_1693 or CP038020_1_1898 or CP038020_1_2056 or CP038020_1_2135 or CP038020_1_630

28. Aspartate-H+ symport (rxn05217_c0)
   L-Aspartate [extracellular space] + H+ [extracellular space] <=> H+ [cytosol] + L-Aspartate [cytosol]
   Genes: CP038020_1_2162

29. ornithine transport via ABC system (rxn05156_c0), EC 3.6.3.21
   H2O [cytosol] + ATP [cytosol] + Ornithine [extracellular space] => Phosphate [cytosol] + H+ [cytosol] + ADP [cytosol] + Ornithine [cytosol]
   Genes: CP038020_1_1128 or CP038020_1_1691 or CP038020_1_1898 or CP038020_1_2056 or CP038020_1_2135 or CP038020_1_2219 or CP038020_1_630

30. L-ornithine carboxy-lyase (putrescine-forming) (rxn00470_c0), EC 4.1.1.17
   H+ + Ornithine => CO2 + Putrescine  (cytosol)

31. putrescine:2-oxoglutarate aminotransferase (rxn00856_c0), EC 2.6.1.82
   2-Oxoglutarate + Putrescine => L-Glutamate + 4-Aminobutanal  (cytosol)

32. putrescine transport in via proton antiport, irreversible (rxn13392_c0)
   Putrescine [cytosol] + H+ [extracellular space] => H+ [cytosol] + Putrescine [extracellular space]

33. putrescine transport via ABC system (rxn05163_c0), EC 3.6.3.31
   H2O [cytosol] + ATP [cytosol] + Putrescine [extracellular space] => Phosphate [cytosol] + H+ [cytosol] + ADP [cytosol] + Putrescine [cytosol]
   Genes: CP038020_1_2090 or CP038020_1_2093

34. ATP phosphohydrolase (glycerol-3-phosphate-importing) (rxn05158_c0), EC 3.6.3.20, 7.6.2.j
   H2O [cytosol] + ATP [cytosol] + Glycerol-3-phosphate [extracellular space] => Phosphate [cytosol] + H+ [cytosol] + ADP [cytosol] + Glycerol-3-phosphate [cytosol]
   Genes: CP038020_1_2093

35. CTP:sn-glycerol-3-phosphate cytidylyltransferase (rxn00621_c0), EC 2.7.7.39
   CTP + Glycerol-3-phosphate <=> PPi + CDPglycerol  (cytosol)

36. CDP-glycerol:poly(glycerophosphate) glycerophosphotransferase (rxn10192_c0), EC 2.7.8.12
   45 CDPglycerol + N-Acetyl-beta-D-mannosaminyl-1,4-N-acetyl-D- glucosaminyldiphosphoundecaprenol <=> 45 H+ + 45 CMP + Prenol-45n teichoic acid  (cytosol)

37. D-alanine-poly(phosphoribitol) ligase (rxn10191_c0), EC 6.1.1.13
   45 ATP + 45 D-Alanine + Prenol-45n teichoic acid => 45 PPi + 90 H+ + 45 AMP + Prenol-45n teichoic acid-alanine substituted  (cytosol)

38. Poly(glycerol-phosphate) alpha-glucosyltransferase (rxn10193_c0), EC 2.4.1.52
   45 UDP-glucose + Prenol-45n teichoic acid <=> 45 UDP + Prenol-45n teichoic acid-glucose substituted  (cytosol)

39. stearoyl-lipoteichoic acid synthesis (n=24), linked, unsubstituted (rxn10291_c0), EC 2.7.8.12
   24 CDPglycerol + Diglucosyl-1,2 distearoylglycerol <=> 24 H+ + 24 CMP + Stearoyllipoteichoic acid (n=24), linked, unsubstituted  (cytosol)

40. stearoyl-lipoteichoic acid synthesis (n=24), linked, glucose substituted (rxn10300_c0), EC 2.4.1.52
   24 UDP-glucose + Stearoyllipoteichoic acid (n=24), linked, unsubstituted <=> 24 UDP + Stearoyllipoteichoic acid (n=24), linked, glucose substituted  (cytosol)

41. stearoyl-lipoteichoic acid synthesis (n=24), linked, N-acetylglucosamine substituted (rxn10309_c0), EC 2.7.8.-
   24 UDP-N-acetylglucosamine + Stearoyllipoteichoic acid (n=24), linked, unsubstituted <=> 24 UDP + Stearoyllipoteichoic acid (n=24), linked, N-acetyl-D-glucosamine  (cytosol)

42. stearoyl-lipoteichoic acid synthesis (n=24), unlinked, D-alanine substituted (rxn10318_c0)
   24 ATP + 24 D-Alanine + Stearoyllipoteichoic acid (n=24), linked, unsubstituted => 24 PPi + 48 H+ + 24 AMP + Stearoyllipoteichoic acid (n=24), linked, D-alanine substituted  (cytosol)

43. isoheptadecanoyl-lipoteichoic acid synthesis (n=24), linked, unsubstituted (rxn10292_c0), EC 2.7.8.12
   24 CDPglycerol + Diglucosyl-1,2 diisoheptadecanoylglycerol <=> 24 H+ + 24 CMP + Isoheptadecanoyllipoteichoic acid (n=24), linked, unsubstituted  (cytosol)

44. isoheptadecanoyl-lipoteichoic acid synthesis (n=24), linked, glucose substituted (rxn10301_c0), EC 2.4.1.52
   24 UDP-glucose + Isoheptadecanoyllipoteichoic acid (n=24), linked, unsubstituted <=> 24 UDP + Isoheptadecanoyllipoteichoic acid (n=24), linked, glucose substituted  (cytosol)

45. isoheptadecanoyl-lipoteichoic acid synthesis (n=24), linked, N-acetylglucosamine substituted (rxn10310_c0), EC 2.7.8.-
   24 UDP-N-acetylglucosamine + Isoheptadecanoyllipoteichoic acid (n=24), linked, unsubstituted <=> 24 UDP + Isoheptadecanoyllipoteichoic acid (n=24), linked, N-acetyl-D-glucosamine  (cytosol)

46. isoheptadecanoyl-lipoteichoic acid synthesis (n=24), unlinked, D-alanine substituted (rxn10319_c0)
   24 ATP + 24 D-Alanine + Isoheptadecanoyllipoteichoic acid (n=24), linked, unsubstituted => 24 PPi + 48 H+ + 24 AMP + Isoheptadecanoyllipoteichoic acid (n=24), linked, D-alanine substituted  (cytosol)

47. anteisoheptadecanoyl-lipoteichoic acid synthesis (n=24), linked, unsubstituted (rxn10293_c0), EC 2.7.8.12
   24 CDPglycerol + Diglucosyl-1,2 dianteisoheptadecanoylglycerol <=> 24 H+ + 24 CMP + Anteisoheptadecanoyllipoteichoic acid (n=24), linked, unsubstituted  (cytosol)

48. anteisoheptadecanoyl-lipoteichoic acid synthesis (n=24), linked, glucose substituted (rxn10302_c0), EC 2.4.1.52
   24 UDP-glucose + Anteisoheptadecanoyllipoteichoic acid (n=24), linked, unsubstituted <=> 24 UDP + Anteisoheptadecanoyllipoteichoic acid (n=24), linked, glucose substituted  (cytosol)

49. anteisoheptadecanoyl-lipoteichoic acid synthesis (n=24), linked, N-acetylglucosamine substituted (rxn10311_c0), EC 2.7.8.-
   24 UDP-N-acetylglucosamine + Anteisoheptadecanoyllipoteichoic acid (n=24), linked, unsubstituted <=> 24 UDP + Anteisoheptadecanoyllipoteichoic acid (n=24), linked, N-acetyl-D-glucosamine  (cytosol)

50. anteisoheptadecanoyl-lipoteichoic acid synthesis (n=24), unlinked, D-alanine substituted (rxn10320_c0)
   24 ATP + 24 D-Alanine + Anteisoheptadecanoyllipoteichoic acid (n=24), linked, unsubstituted => 24 PPi + 48 H+ + 24 AMP + Anteisoheptadecanoyllipoteichoic acid (n=24), linked, D-alanine substituted  (cytosol)

51. Phosphatidylglycerol synthase (n-C18:0) (rxn09113_c0), EC 2.7.8.5
   Glycerol-3-phosphate + CDP-1,2-dioctadecanoylglycerol => CMP + Phosphatidylglycerophosphate dioctadecanoyl  (cytosol)

52. phosphatidylglycerol phosphate phosphatase (n-C18:0) (rxn09106_c0), EC 3.1.3.27
   H2O + Phosphatidylglycerophosphate dioctadecanoyl => Phosphate + H+ + Phosphatidylglycerol dioctadecanoyl  (cytosol)

53. stearoyl-cardiolipin synthase (rxn10336_c0)
   2 Phosphatidylglycerol dioctadecanoyl <=> Glycerol + Stearoylcardiolipin (B. subtilis)  (cytosol)

54. isoheptadecanoyl-cardiolipin synthase (rxn10337_c0)
   2 Diisoheptadecanoylphosphatidylglycerol <=> Glycerol + Isoheptadecanoylcardiolipin (B. subtilis)  (cytosol)

55. anteisoheptadecanoyl-cardiolipin synthase (rxn10338_c0)
   2 Dianteisoheptadecanoylphosphatidylglycerol <=> Glycerol + Anteisoheptadecanoylcardiolipin (B. subtilis)  (cytosol)

56. acyl-CoA:sn-glycerol-3-phosphate 1-O-acyltransferase (rxn10204_c0), EC 2.3.1.15
   Glycerol-3-phosphate + strcoa => CoA + 1-octadecanoyl-sn-glycerol 3-phosphate  (cytosol)

57. isoheptadecanoyl-glycerol-3-phosphate O-acyltransferase (rxn10205_c0), EC 2.3.1.15
   Glycerol-3-phosphate + fa11coa => CoA + 1-isoheptadecanoyl-sn-glycerol 3-phosphate  (cytosol)

58. anteisoheptadecanoyl-glycerol-3-phosphate O-acyltransferase (rxn10206_c0), EC 2.3.1.15
   Glycerol-3-phosphate + fa12coa => CoA + 1-anteisoheptadecanoyl-sn-glycerol 3-phosphate  (cytosol)

59. isoheptadecanoyl-CDPdiacylglycerol:sn-glycerol-3-phosphate 3-phosphatidyltransferase (rxn10259_c0), EC 2.7.8.5
   Glycerol-3-phosphate + CDP-1,2-diisoheptadecanoylglycerol <=> CMP + Diisoheptadecanoylphosphatidylglycerophosphate  (cytosol)

60. isoheptadecanoyl-Phosphatidylglycerophosphate phosphohydrolase (rxn10265_c0), EC 3.1.3.27
   H2O + Diisoheptadecanoylphosphatidylglycerophosphate => Phosphate + H+ + Diisoheptadecanoylphosphatidylglycerol  (cytosol)

61. anteisoheptadecanoyl-CDPdiacylglycerol:sn-glycerol-3-phosphate 3-phosphatidyltransferase (rxn10260_c0), EC 2.7.8.5
   Glycerol-3-phosphate + CDP-1,2-dianteisoheptadecanoylglycerol <=> CMP + Dianteisoheptadecanoylphosphatidylglycerophosphate  (cytosol)

62. anteisoheptadecanoyl-Phosphatidylglycerophosphate phosphohydrolase (rxn10266_c0), EC 3.1.3.27
   H2O + Dianteisoheptadecanoylphosphatidylglycerophosphate => Phosphate + H+ + Dianteisoheptadecanoylphosphatidylglycerol  (cytosol)

63. sn-glycerol-3-phosphate phosphohydrolase (rxn00610_c0), EC 3.1.3.21
   H2O + Glycerol-3-phosphate => Phosphate + Glycerol  (cytosol)

64. glycerol-3-phosphate acyltransferase (C12:0) (rxn08546_c0), EC 2.3.1.15
   Glycerol-3-phosphate + Dodecanoyl-ACP => ACP + 1-dodecanoyl-sn-glycerol 3-phosphate  (cytosol)

65. Phosphatidylglycerol synthase (n-C12:0) (rxn09108_c0), EC 2.7.8.5
   Glycerol-3-phosphate + CDP-1,2-didodecanoylglycerol => CMP + Phosphatidylglycerophosphate didodecanoyl  (cytosol)

66. choline transport via ABC system (rxn05159_c0)
   H2O [cytosol] + ATP [cytosol] + Choline [extracellular space] => Phosphate [cytosol] + H+ [cytosol] + ADP [cytosol] + Choline [cytosol]
   Genes: CP038020_1_1851

67. ATP:choline phosphotransferase (rxn00751_c0), EC 2.7.1.32
   ATP + Choline => H+ + ADP + Phosphocholine  (cytosol)

68. D-galactose transport via ABC system (rxn05162_c0)
   H2O [cytosol] + ATP [cytosol] + Galactose [extracellular space] => Phosphate [cytosol] + H+ [cytosol] + ADP [cytosol] + Galactose [cytosol]
   Genes: CP038020_1_1379

69. D-galactose transport in via proton symport (rxn05566_c0)
   Galactose [extracellular space] + H+ [extracellular space] <=> H+ [cytosol] + Galactose [cytosol]
   Genes: CP038020_1_1953

70. nonpolar-amino-acid-transporting ATPase (rxn05165_c0), EC 3.6.3.22
   H2O [cytosol] + ATP [cytosol] + L-Proline [extracellular space] => Phosphate [cytosol] + H+ [cytosol] + ADP [cytosol] + L-Proline [cytosol]
   Genes: CP038020_1_826

71. Na+/Proline-L symporter (rxn05221_c0)
   L-Proline [extracellular space] + Na+ [extracellular space] <=> L-Proline [cytosol] + Na+ [cytosol]
   Genes: CP038020_1_1106 or CP038020_1_990

72. L-proline transport in via proton symport (rxn05638_c0)
   L-Proline [extracellular space] + H+ [extracellular space] <=> H+ [cytosol] + L-Proline [cytosol]
   Genes: CP038020_1_1106 or CP038020_1_990

73. transport of l-proline [extraorganism-cytosol](secondary symport) (rxn12451_c0)
   H+ [extracellular space] + L-Proline [periplasm] <=> H+ [cytosol] + L-Proline [cytosol]
   Genes: CP038020_1_1106 or CP038020_1_990

74. proline oxidase (rxn13741_c0), EC 1.5.1.2
   L-Proline + Ubiquinone-8 => H+ + 1-Pyrroline-5-carboxylate + Ubiquinol-8  (cytosol)

75. L-Proline:NAD+ 5-oxidoreductase (rxn00929_c0), EC 1.5.1.2
   2 H+ + NADH + 1-Pyrroline-5-carboxylate => NAD + L-Proline  (cytosol)

76. D-xylose transport via ABC system (rxn05167_c0)
   H2O [cytosol] + ATP [cytosol] + Xylose [extracellular space] => Phosphate [cytosol] + H+ [cytosol] + ADP [cytosol] + Xylose [cytosol]
   Genes: CP038020_1_1379

77. nonpolar-amino-acid-transporting ATPase (rxn05168_c0), EC 3.6.3.22
   H2O [cytosol] + ATP [cytosol] + L-Valine [extracellular space] => Phosphate [cytosol] + H+ [cytosol] + ADP [cytosol] + L-Valine [cytosol]
   Genes: CP038020_1_1128 or CP038020_1_1691 or CP038020_1_1898 or CP038020_1_2056 or CP038020_1_2135 or CP038020_1_2219 or CP038020_1_630 or CP038020_1_822 or CP038020_1_823 or CP038020_1_824

78. L-valine transport in via sodium symport (rxn05242_c0)
   L-Valine [extracellular space] + Na+ [extracellular space] <=> L-Valine [cytosol] + Na+ [cytosol]
   Genes: CP038020_1_1106 or CP038020_1_1886 or CP038020_1_1890

79. L-valine transport in via proton symport (rxn05669_c0)
   L-Valine [extracellular space] + H+ [extracellular space] <=> H+ [cytosol] + L-Valine [cytosol]
   Genes: CP038020_1_1106 or CP038020_1_1886 or CP038020_1_1890

80. L-arabinose transport via ABC system (rxn05173_c0)
   H2O [cytosol] + ATP [cytosol] + L-Arabinose [extracellular space] => Phosphate [cytosol] + H+ [cytosol] + ADP [cytosol] + L-Arabinose [cytosol]
   Genes: CP038020_1_1379

81. spermidine transport via ABC system (rxn05175_c0), EC 3.6.3.31
   H2O [cytosol] + ATP [cytosol] + Spermidine [extracellular space] => Phosphate [cytosol] + H+ [cytosol] + ADP [cytosol] + Spermidine [cytosol]
   Genes: CP038020_1_2090 or CP038020_1_2093

82. thiamine transport via ABC system (rxn05177_c0), EC 7.6.2.p
   H2O [cytosol] + ATP [cytosol] + Thiamin [extracellular space] => Phosphate [cytosol] + H+ [cytosol] + ADP [cytosol] + Thiamin [cytosol]

83. ATP:thiamine diphosphotransferase (rxn00440_c0), EC 2.7.6.2
   ATP + Thiamin => H+ + TPP + AMP  (cytosol)

84. rxn07433 (rxn07433_c0), EC 1.2.4.4
   Lipoamide + 3-Methyl-1-hydroxybutyl-TPP <=> TPP + S-(3-Methylbutanoyl)-dihydrolipoamide-E  (cytosol)

85. Thiamine transporter (rxn09657_c0)
   Thiamin [extracellular space] + H+ [extracellular space] <=> H+ [cytosol] + Thiamin [cytosol]

86. ATP phosphohydrolase (ferric-ion-transporting) (rxn05195_c0), EC 3.6.3.30, 7.2.2.e
   H2O [cytosol] + ATP [cytosol] + fe3 [extracellular space] => Phosphate [cytosol] + H+ [cytosol] + ADP [cytosol] + fe3 [cytosol]
   Genes: CP038020_1_2140 or CP038020_1_269

87. Uracil permease (rxn05197_c0), EC 2.A.40.-.-
   H+ [extracellular space] + Uracil [extracellular space] <=> H+ [cytosol] + Uracil [cytosol]
   Genes: CP038020_1_1003

88. transport of uracil [extraorganism-cytosol](secondary symport) (rxn12368_c0)
   H+ [extracellular space] + Uracil [periplasm] <=> H+ [cytosol] + Uracil [cytosol]
   Genes: CP038020_1_1003

89. Transport of cytidine, extracellular (rxn05198_c0)
   H+ [extracellular space] + Cytidine [extracellular space] <=> H+ [cytosol] + Cytidine [cytosol]
   Genes: CP038020_1_1379 or CP038020_1_1380 or CP038020_1_1381

90. cytidine transport in via sodium symport (rxn10857_c0)
   Cytidine [extracellular space] + Na+ [extracellular space] <=> Cytidine [cytosol] + Na+ [cytosol]
   Genes: CP038020_1_1379 or CP038020_1_1380 or CP038020_1_1381

91. Cytidine:orthophosphate alpha-D-ribosyltransferase (rxn01648_c0), EC 2.4.2.2, 2.4.2.4
   Phosphate + Cytidine <=> Ribose 1-phosphate + Cytosine  (cytosol)

92. Guanosine ion-coupled transport (rxn05204_c0)
   H+ [extracellular space] + Guanosine [extracellular space] <=> H+ [cytosol] + Guanosine [cytosol]
   Genes: CP038020_1_800

93. transport of guanosine [extraorganism-cytosol](secondary symport) (rxn12427_c0)
   H+ [extracellular space] + Guanosine [periplasm] <=> H+ [cytosol] + Guanosine [cytosol]
   Genes: CP038020_1_800

94. Biotin ABC transporter (rxn05223_c0)
   H2O [cytosol] + ATP [cytosol] + BIOT [extracellular space] => Phosphate [cytosol] + H+ [cytosol] + ADP [cytosol] + BIOT [cytosol]

95. D-glucose transport via PEP:Pyr PTS (rxn05226_c0)
   Phosphoenolpyruvate [cytosol] + D-Glucose [extracellular space] => Pyruvate [cytosol] + D-glucose-6-phosphate [cytosol]
   Genes: CP038020_1_795 or CP038020_1_796 or CP038020_1_797

96. myo-Inositol Synthesis (rxn33927_c0), EC 3.1.3.25
   H2O + D-glucose-6-phosphate => Phosphate + L-Inositol  (cytosol)

97. Myo-inositol transporter 1 (rxn05593_c0)
   H+ [extracellular space] + L-Inositol [extracellular space] <=> H+ [cytosol] + L-Inositol [cytosol]
   Genes: CP038020_1_1379

98. Na+/myo-inositol symporter (periplasm) (rxn08752_c0)
   Na+ [extracellular space] + L-Inositol [extracellular space] <=> Na+ [cytosol] + L-Inositol [cytosol]
   Genes: CP038020_1_1379

99. PHEt6 (rxn05306_c0), EC 2.A.3.1.-
   H+ [extracellular space] + L-Phenylalanine [extracellular space] <=> H+ [cytosol] + L-Phenylalanine [cytosol]
   Genes: CP038020_1_1106 or CP038020_1_990

100. SERt2 (rxn05307_c0), EC 2.A.42.-.-
   H+ [extracellular space] + L-Serine [extracellular space] <=> H+ [cytosol] + L-Serine [cytosol]
   Genes: CP038020_1_990

101. L-serine via sodium symport (periplasm) (rxn09247_c0)
   Na+ [extracellular space] + L-Serine [extracellular space] <=> L-Serine [cytosol] + Na+ [cytosol]
   Genes: CP038020_1_990

102. acetyl-CoA:L-serine O-acetyltransferase (rxn00423_c0), EC 2.3.1.30
   Acetyl-CoA + L-Serine => CoA + O-Acetyl-L-serine  (cytosol)

103. Phosphatidylserine syntase (n-C18:0) (rxn09210_c0), EC 2.7.8.8
   L-Serine + CDP-1,2-dioctadecanoylglycerol => 2 H+ + CMP + phosphatidylserine dioctadecanoyl  (cytosol)

104. Phosphatidylserine decarboxylase (n-C18:0) (rxn09202_c0), EC 4.1.1.65
   2 H+ + phosphatidylserine dioctadecanoyl => CO2 + phosphatidylethanolamine dioctadecanoyl  (cytosol)

105. isoheptadecanoyl-CDPdiacylglycerol-serine O-phosphatidyltransferase (rxn10226_c0), EC 2.7.8.8
   L-Serine + CDP-1,2-diisoheptadecanoylglycerol => 2 H+ + CMP + Diisoheptadecanoylphosphatidylserine  (cytosol)

106. isoheptadecanoyl-phosphatidylserine decarboxylase (rxn10232_c0), EC 4.1.1.65
   2 H+ + Diisoheptadecanoylphosphatidylserine <=> CO2 + Diisoheptadecanoylphosphatidylethanolamine  (cytosol)

107. anteisoheptadecanoyl-CDPdiacylglycerol-serine O-phosphatidyltransferase (rxn10227_c0), EC 2.7.8.8
   L-Serine + CDP-1,2-dianteisoheptadecanoylglycerol => 2 H+ + CMP + Dianteisoheptadecanoylphosphatidylserine  (cytosol)

108. anteisoheptadecanoyl-phosphatidylserine decarboxylase (rxn10233_c0), EC 4.1.1.65
   2 H+ + Dianteisoheptadecanoylphosphatidylserine <=> CO2 + Dianteisoheptadecanoylphosphatidylethanolamine  (cytosol)

109. Ammonia transport via diffusion (rxn05466_c0)
   NH3 [extracellular space] <=> NH3 [cytosol]
   Genes: CP038020_1_974

110. D-alanine transport via proton symport (rxn05494_c0), EC 2.A.3.1.-
   H+ [extracellular space] + D-Alanine [extracellular space] <=> H+ [cytosol] + D-Alanine [cytosol]
   Genes: CP038020_1_990

111. D-Alanine-Sodium symporter (rxn13660_c0)
   Na+ [extracellular space] + D-Alanine [extracellular space] <=> D-Alanine [cytosol] + Na+ [cytosol]
   Genes: CP038020_1_990

112. D-fructose transport via PEP:Pyr PTS (rxn05560_c0)
   Phosphoenolpyruvate [cytosol] + D-Fructose [extracellular space] => Pyruvate [cytosol] + D-fructose-1-phosphate [cytosol]
   Genes: CP038020_1_1808 or CP038020_1_74 or CP038020_1_795 or CP038020_1_796 or CP038020_1_797 or CP038020_1_862

113. Proline-specific permease (rxn05564_c0)
   H+ [extracellular space] + GABA [extracellular space] <=> H+ [cytosol] + GABA [cytosol]
   Genes: CP038020_1_1106

114. transport of 4-aminobutyrate [extraorganism-cytosol](secondary symport) (rxn12377_c0)
   H+ [extracellular space] + GABA [periplasm] <=> H+ [cytosol] + GABA [cytosol]
   Genes: CP038020_1_1106

115. D-glucosamine transport via PEP:Pyr PTS (rxn05569_c0)
   Phosphoenolpyruvate [cytosol] + GLUM [extracellular space] => Pyruvate [cytosol] + D-Glucosamine phosphate [cytosol]
   Genes: CP038020_1_74 or CP038020_1_795 or CP038020_1_796 or CP038020_1_797

116. glycine transport in/out via proton symport (rxn05582_c0), EC 2.A.3.1.-
   H+ [extracellular space] + Glycine [extracellular space] <=> H+ [cytosol] + Glycine [cytosol]
   Genes: CP038020_1_1558 or CP038020_1_990

117. glycine transport in via sodium symport (periplasm) (rxn08661_c0)
   Na+ [extracellular space] + Glycine [extracellular space] <=> Glycine [cytosol] + Na+ [cytosol]
   Genes: CP038020_1_1558 or CP038020_1_990

118. potassium irreversible transport via proton symporter (rxn05595_c0), EC 2.A.37.-.-
   H+ [cytosol] + K+ [extracellular space] <=> H+ [extracellular space] + K+ [cytosol]
   Genes: CP038020_1_2210 or CP038020_1_735 or CP038020_1_779

119. maltose transport via PEP:Pyr PTS (rxn05607_c0)
   Phosphoenolpyruvate [cytosol] + Maltose [extracellular space] => Pyruvate [cytosol] + maltose-6-phosphate [cytosol]
   Genes: CP038020_1_665

120. D-mannose transport via PEP:Pyr PTS (rxn05610_c0)
   Phosphoenolpyruvate [cytosol] + D-Mannose [extracellular space] => Pyruvate [cytosol] + D-mannose-6-phosphate [cytosol]
   Genes: CP038020_1_74 or CP038020_1_795 or CP038020_1_796 or CP038020_1_797

121. Na(+)-transporting ATPase (rxn05622_c0), EC 3.6.3.7, 7.2.2.1, 7.2.2.3
   H2O [cytosol] + ATP [cytosol] + Na+ [cytosol] => Phosphate [cytosol] + H+ [cytosol] + ADP [cytosol] + Na+ [extracellular space]
   Genes: CP038020_1_1353 or CP038020_1_1682 or CP038020_1_961 or CP038020_1_963

122. Raffinose transport in via proton symport (rxn05643_c0)
   H+ [extracellular space] + Melitose [extracellular space] <=> H+ [cytosol] + Melitose [cytosol]
   Genes: CP038020_1_1953

123. L-rhamnose transport via proton symport (rxn05646_c0)
   H+ [extracellular space] + L-Rhamnose [extracellular space] <=> H+ [cytosol] + L-Rhamnose [cytosol]
   Genes: CP038020_1_2002 or CP038020_1_2003

124. salicin transport via PEP:Pyr PTS (rxn05647_c0)
   Phosphoenolpyruvate [cytosol] + Salicin [extracellular space] => Pyruvate [cytosol] + Salicin-6P [cytosol]

125. D-serine transport via proton symport (rxn05649_c0), EC 2.A.3.1.-
   H+ [extracellular space] + D-Serine [extracellular space] <=> H+ [cytosol] + D-Serine [cytosol]
   Genes: CP038020_1_990

126. sucrose transport via PEP:Pyr PTS (rxn05655_c0)
   Phosphoenolpyruvate [cytosol] + Sucrose [extracellular space] => Pyruvate [cytosol] + 6-Phosphosucrose [cytosol]
   Genes: CP038020_1_74

127. L-tryptophan transport in via proton symport (rxn05663_c0), EC 2.A.3.1.-
   H+ [extracellular space] + L-Tryptophan [extracellular space] <=> H+ [cytosol] + L-Tryptophan [cytosol]
   Genes: CP038020_1_1106

128. Xanthosine transport via proton symport (rxn05680_c0)
   H+ [extracellular space] + Xanthosine [extracellular space] <=> H+ [cytosol] + Xanthosine [cytosol]
   Genes: CP038020_1_1379 or CP038020_1_1381

129. L-fucose transport via proton symport (rxn05691_c0)
   H+ [extracellular space] + L-Fucose [extracellular space] <=> H+ [cytosol] + L-Fucose [cytosol]
   Genes: CP038020_1_1379

130. L-alanine transport via ABC system (periplasm) (rxn08097_c0), EC 3.6.3.22
   H2O [cytosol] + ATP [cytosol] + L-Alanine [extracellular space] => Phosphate [cytosol] + H+ [cytosol] + ADP [cytosol] + L-Alanine [cytosol]
   Genes: CP038020_1_1128 or CP038020_1_1691 or CP038020_1_1898 or CP038020_1_2056 or CP038020_1_2135 or CP038020_1_2219 or CP038020_1_630 or CP038020_1_822 or CP038020_1_823 or CP038020_1_824

131. Chloride/proton antiport (rxn08233_c0)
   H+ [cytosol] + 2 Cl- [extracellular space] <=> H+ [extracellular space] + 2 Cl- [cytosol]

132. D-lactate transport via proton symport (periplasm) (rxn08350_c0)
   H+ [extracellular space] + D-Lactate [extracellular space] <=> H+ [cytosol] + D-Lactate [cytosol]
   Genes: CP038020_1_3

133. transport of d-lactate [extraorganism-cytosol](secondary symport) (rxn12366_c0)
   H+ [extracellular space] + D-Lactate [periplasm] <=> H+ [cytosol] + D-Lactate [cytosol]
   Genes: CP038020_1_3

134. Fructose transport via PEP:Pyr PTS (f6p generating) (periplasm) (rxn08535_c0)
   Phosphoenolpyruvate [cytosol] + D-Fructose [extracellular space] => Pyruvate [cytosol] + D-fructose-6-phosphate [cytosol]
   Genes: CP038020_1_1808 or CP038020_1_74 or CP038020_1_795 or CP038020_1_796 or CP038020_1_797 or CP038020_1_862

135. Mercury (Hg+2) ABC transporter (periplasm) (rxn08715_c0)
   H2O [cytosol] + ATP [cytosol] + Hg2+ [cytosol] => Phosphate [cytosol] + H+ [cytosol] + ADP [cytosol] + Hg2+ [extracellular space]
   Genes: CP038020_1_2140 or CP038020_1_269

136. K(+)-importing ATPase (rxn08762_c0), EC 3.6.3.10, 3.6.3.12, 7.2.2.d
   H2O [cytosol] + ATP [cytosol] + K+ [extracellular space] => Phosphate [cytosol] + H+ [cytosol] + ADP [cytosol] + K+ [cytosol]
   Genes: CP038020_1_1353 or CP038020_1_1682

137. maltotetraose transport via ABC system (periplasm) (rxn08877_c0), EC 3.6.3.18, 7.5.2.1
   H2O [cytosol] + ATP [cytosol] + Maltotetraose [extracellular space] => Phosphate [cytosol] + H+ [cytosol] + ADP [cytosol] + Maltotetraose [cytosol]
   Genes: CP038020_1_1591 or CP038020_1_1592 or CP038020_1_2093

138. Mg2+-importing ATPase (rxn08924_c0), EC 3.6.3.2, 7.2.2.m
   H2O [cytosol] + ATP [cytosol] + Mg [extracellular space] => Phosphate [cytosol] + H+ [cytosol] + ADP [cytosol] + Mg [cytosol]
   Genes: CP038020_1_1353 or CP038020_1_1682

139. maltose transport in via proton symport (rxn09673_c0)
   Maltose [extracellular space] + H+ [extracellular space] <=> H+ [cytosol] + Maltose [cytosol]
   Genes: CP038020_1_1591 or CP038020_1_2093

140. S-adenosylmethionine permease SAM3 (rxn09696_c0)
   H+ [extracellular space] + S-Adenosyl-L-methionine [extracellular space] <=> H+ [cytosol] + S-Adenosyl-L-methionine [cytosol]
   Genes: CP038020_1_1106

141. S-adenosylmethione:2-demthylmenaquinole methyltransferase (menaquinone 8) (rxn08130_c0), EC 2.1.1.163
   S-Adenosyl-L-methionine + 2-Demethylmenaquinol 8 => H+ + S-Adenosyl-homocysteine + Menaquinol 8  (cytosol)

142. nitrite Reductase (Menaquinole-8, periplasm) (rxn13648_c0)
   2 H+ + 3 Menaquinol 8 + Nitrite => 2 H2O + NH3 + 3 Menaquinone 8  (cytosol)

143. NADH dehydrogenase (menaquinone-8 & 2 protons) (rxn10123_c0), EC 7.1.1.2
   3 H+ [cytosol] + NADH [cytosol] + Menaquinone 8 [cytosol] => NAD [cytosol] + 2 H+ [extracellular space] + Menaquinol 8 [cytosol]

144. NADH dehydrogenase (menaquinone-8 & 3 protons) (periplasm) (rxn08973_c0), EC 7.1.1.2
   NAD [cytosol] + 3 H+ [extracellular space] + Menaquinol 8 [cytosol] => 4 H+ [cytosol] + NADH [cytosol] + Menaquinone 8 [cytosol]

145. Lead (Pb+2) ABC transporter (rxn10344_c0)
   H2O [cytosol] + ATP [cytosol] + Pb [cytosol] => Phosphate [cytosol] + H+ [cytosol] + ADP [cytosol] + Pb [extracellular space]
   Genes: CP038020_1_2140 or CP038020_1_269

146. H+/K+ gastric/non-gastric P-ATPase and ABC ATPase (rxn10558_c0)
   H2O [cytosol] + ATP [cytosol] + K+ [extracellular space] => Phosphate [cytosol] + ADP [cytosol] + H+ [extracellular space] + K+ [cytosol]
   Genes: CP038020_1_1353 or CP038020_1_1682

147. Na+/K+-exchanging ATPase (rxn10578_c0)
   H2O [cytosol] + ATP [cytosol] + Na+ [cytosol] + K+ [extracellular space] => Phosphate [cytosol] + H+ [cytosol] + ADP [cytosol] + Na+ [extracellular space] + K+ [cytosol]
   Genes: CP038020_1_1353 or CP038020_1_1682

148. potassium sodium antiporter (rxn10820_c0)
   Na+ [extracellular space] + K+ [cytosol] <=> Na+ [cytosol] + K+ [extracellular space]
   Genes: CP038020_1_2210 or CP038020_1_735 or CP038020_1_779

149. L-arabinose transport via ABC system (rxn10822_c0)
   H2O [cytosol] + ATP [cytosol] + D-Arabinose [extracellular space] => Phosphate [cytosol] + H+ [cytosol] + ADP [cytosol] + D-Arabinose [cytosol]
   Genes: CP038020_1_1379

150. CoA transporter (rxn10832_c0)
   CoA [extracellular space] <=> CoA [cytosol]
   Genes: CP038020_1_1099

151. ATP phosphohydrolase (polar-amino-acid-importing) (rxn10862_c0), EC 3.6.3.21
   H2O [cytosol] + ATP [cytosol] + Glycine [extracellular space] => Phosphate [cytosol] + H+ [cytosol] + ADP [cytosol] + Glycine [cytosol]
   Genes: CP038020_1_1851

152. ATP phosphohydrolase (polar-amino-acid-importing) (rxn10883_c0), EC 3.6.3.21
   H2O [cytosol] + ATP [cytosol] + L-Serine [extracellular space] => Phosphate [cytosol] + H+ [cytosol] + ADP [cytosol] + L-Serine [cytosol]
   Genes: CP038020_1_1128 or CP038020_1_1691 or CP038020_1_1898 or CP038020_1_2056 or CP038020_1_2135 or CP038020_1_2219 or CP038020_1_630 or CP038020_1_822 or CP038020_1_823 or CP038020_1_824

153. rxn11140 (rxn11140_c0)
   H2O [cytosol] + ATP [cytosol] + Maltodextrin [extracellular space] => Phosphate [cytosol] + H+ [cytosol] + ADP [cytosol] + Maltodextrin [cytosol]
   Genes: CP038020_1_2093

154. transport of lactate [extraorganism-cytosol](secondary symport) (rxn12365_c0)
   H+ [extracellular space] + L-Lactate [periplasm] <=> H+ [cytosol] + L-Lactate [cytosol]
   Genes: CP038020_1_3

155. L-lactate reversible transport via proton symport (rxn05602_c0)
   H+ [extracellular space] + L-Lactate [extracellular space] <=> H+ [cytosol] + L-Lactate [cytosol]
   Genes: CP038020_1_3

156. L-lactate transport out via proton antiport (rxn10818_c0)
   L-Lactate [cytosol] + H+ [extracellular space] => H+ [cytosol] + L-Lactate [extracellular space]
   Genes: CP038020_1_3

157. transport of l-tyrosine [extraorganism-cytosol](secondary symport) (rxn12459_c0)
   H+ [extracellular space] + L-Tyrosine [periplasm] <=> H+ [cytosol] + L-Tyrosine [cytosol]
   Genes: CP038020_1_1106

158. TYRt6 (rxn05301_c0), EC 2.A.3.1.-
   H+ [extracellular space] + L-Tyrosine [extracellular space] <=> H+ [cytosol] + L-Tyrosine [cytosol]
   Genes: CP038020_1_1106

159. L-tyrosine transport in via proton antiport (vacuolar) (rxn13411_c0)
   L-Tyrosine [cytosol] + H+ [extracellular space] => H+ [cytosol] + L-Tyrosine [extracellular space]
   Genes: CP038020_1_1106

160. transport of fe+2 [extraorganism-cytosol](secondary symport) (rxn12504_c0)
   H+ [extracellular space] + Fe2+ [periplasm] => H+ [cytosol] + Fe2+ [cytosol]
   Genes: CP038020_1_1070 or CP038020_1_1269 or CP038020_1_1598